One subsystem of Lactobacillus casei strain 867_LCAS (Tjmoutinho/Lactobacillus), a genome-scale metabolic model of Lacticaseibacillus casei: 15 reactions and 15 genes.
The model file names no subsystems; reactions are grouped by the subsystem or pathway that their identifiers have in BiGG, VMH, KEGG or MetaCyc, so a group may be only a fragment of its pathway.

reaction | equation | compartment | EC | gene rule | PMID
ATP:L-arabinose 1-phosphotransferase | ATP + L-Arabinose <=> ADP + H+ + beta-L-Arabinose 1-phosphate | cytosol | 2.7.1.46 | 1582__SBML_DOT#SBML_DOT__peg_._2583 | -
CDP-3,6-dideoxy-D-glucose 2-epimerase | CDPparatose <=> CDPtyvelose | cytosol | 5.1.3.10 | 1582__SBML_DOT#SBML_DOT__peg_._844 | -
N-Acetyl-D-glucosamine 1-phosphate 1,6-phosphomutase | N-Acetyl-D-glucosamine 6-phosphate <=> N-Acetyl-D-glucosamine1-phosphate | cytosol | 5.4.2.3 | 1582__SBML_DOT#SBML_DOT__peg_._2030 | -
UTP:N-acetyl-alpha-D-glucosamine-1-phosphate uridylyltransferase | UTP + N-Acetyl-D-glucosamine1-phosphate <=> PPi + UDP-N-acetylglucosamine | cytosol | 2.7.7.23 | (1582__SBML_DOT#SBML_DOT__peg_._956 and 1582__SBML_DOT#SBML_DOT__peg_._956) or 1582__SBML_DOT#SBML_DOT__peg_._2967 | -
UDP-N-acetyl-D-glucosamine 2-epimerase | H2O + UDP-N-acetylglucosamine => UDP + N-Acetyl-D-mannosamine | cytosol | 3.2.1.183, 5.1.3.14 | 1582__SBML_DOT#SBML_DOT__peg_._844 | -
UDP-N-acetyl-D-glucosamine 4-epimerase | UDP-N-acetylglucosamine <=> UDP-N-acetyl-D-galactosamine | cytosol | 5.1.3.2, 5.1.3.7 | 1582__SBML_DOT#SBML_DOT__peg_._1381 or 1582__SBML_DOT#SBML_DOT__peg_._839 | -
UDP-N-acetyl-D-glucosamine 2-epimerase | UDP-N-acetylglucosamine <=> UDP-N-acetyl-D-mannosamine | cytosol | 5.1.3.14 | 1582__SBML_DOT#SBML_DOT__peg_._844 | -
Phosphoenolpyruvate:UDP-N-acetyl-D-glucosamine 1-carboxyvinyl-transferase | UDP-N-acetylglucosamine + Phosphoenolpyruvate <=> Phosphate + UDP-N-acetylglucosamine enolpyruvate | cytosol | 2.5.1.7 | 1582__SBML_DOT#SBML_DOT__peg_._972 | -
UDP-N-acetylmuramate:NADP+ oxidoreductase | NADP + UDP-MurNAc <=> NADPH + H+ + UDP-N-acetylglucosamine enolpyruvate | cytosol | 1.1.1.158, 1.3.1.98 | 1582__SBML_DOT#SBML_DOT__peg_._652 | -
N-Acetyl-D-glucosamine-6-phosphate amidohydrolase | H2O + N-Acetyl-D-glucosamine 6-phosphate <=> Acetate + D-Glucosamine phosphate | cytosol | 3.5.1.25 | 1582__SBML_DOT#SBML_DOT__peg_._760 | -
D-glucosamine-6-phosphate aminohydrolase (ketol isomerizing) | H2O + D-Glucosamine phosphate => NH3 + D-fructose-6-phosphate | cytosol | 3.5.99.6 | 1582__SBML_DOT#SBML_DOT__peg_._2537 | -
D-Glucosamine 1-phosphate 1,6-phosphomutase | D-Glucosamine1-phosphate <=> D-Glucosamine phosphate | cytosol | 5.4.2.10 | 1582__SBML_DOT#SBML_DOT__peg_._1623 or 1582__SBML_DOT#SBML_DOT__peg_._666 | -
UDP-glucose 4,6-hydro-lyase (UDP-4-dehydro-6-deoxy-D-glucose-forming) | UDP-glucose <=> H2O + UDP-4-oxo-6-deoxy-D-glucose | cytosol | 4.2.1.76 | 1582__SBML_DOT#SBML_DOT__peg_._1857 | -
Acetyl-CoA:D-glucosamine-1-phosphate N-acetyltransferase | Acetyl-CoA + D-Glucosamine1-phosphate => CoA + H+ + N-Acetyl-D-glucosamine1-phosphate | cytosol | 2.3.1.157 | 1582__SBML_DOT#SBML_DOT__peg_._956 and 1582__SBML_DOT#SBML_DOT__peg_._956 | -
ATP:D-galacturonate 1-phosphotransferase | ATP + D-Galacturonate <=> ADP + H+ + D-Galacturonate 1-phosphate | cytosol | 2.7.1.44 | 1582__SBML_DOT#SBML_DOT__peg_._174 | -

Subsystem: Amino sugar and nucleotide sugar metabolism